One subsystem of AGORA 1.03 Microbacterium gubbeenense DSM 15944, a genome-scale metabolic model of Microbacterium gubbeenense DSM 15944: 127 reactions and 17 genes.

reaction | equation | compartment | EC | gene rule | PMID
1-tetradecanoyl-sn-glycerol 3-phosphate O-acyltransferase (n-C12:0) | 1-acyl-sn-glycerol 3-phosphate(2-) + Dodecanoyl-ACP (n-C12:0ACP) => acyl carrier protein + 1,2-didodecanoyl-sn-glycerol 3-phosphate | cytosol | 2.3.1.51 | g.207197.CDS.120 or g.207197.CDS.2161 or g.207197.CDS.1306 | -
2-methylbutanoyl-CoA[acyl-carrier-protein] transferase | 2-methylbutanoyl-CoA(4-) + acyl carrier protein <=> 2-methylbutanoyl-ACP,2-methylbutyryl-ACP + CoA | cytosol | - | g.207197.CDS.1641 | -
14-methyl-hexa-decanoyl-ACP[acyl-carrier-protein] transferase | 14-methyl-hexa-decanoyl-ACP + CoA <=> acyl carrier protein + fa12coa,Anteiso-C17:0 CoA Anteisoheptadecanoyl-CoA | cytosol | - | g.207197.CDS.1641 | -
12-methyl-tetra-decanoyl-ACP[acyl-carrier-protein] transferase | 12-methyl-tetra-decanoyl-ACP + CoA <=> acyl carrier protein + fa4coa,Anteiso-C15:0 CoA Anteisopentadecanoyl-CoA | cytosol | - | g.207197.CDS.1641 | -
2-methylpropionyl-CoA[acyl-carrier-protein] transferase | acyl carrier protein + isobutyryl-CoA(4-) <=> 2-methylpropionyl-ACP,isobutyryl-ACP + CoA | cytosol | - | g.207197.CDS.1641 | -
14-methyl-pentadecanoyl-ACP[acyl-carrier-protein] transferase | 14-methyl-pentadecanoyl-ACP + CoA <=> acyl carrier protein + fa6coa,Iso-C16:0 CoA Isohexadecanoyl-CoA | cytosol | - | g.207197.CDS.1641 | -
15-methyl-hexa-decanoyl-ACP[acyl-carrier-protein] transferase | 15-methyl-hexa-decanoyl-ACP + CoA <=> acyl carrier protein + fa11coa, Iso-C17:0 CoA Isoheptadecanoyl-CoA | cytosol | - | g.207197.CDS.1641 | -
13-methyl-tetra-decanoyl-ACP[acyl-carrier-protein] transferase | 13-methyl-tetra-decanoyl-ACP + CoA <=> acyl carrier protein + fa3coa,Iso-C15:0 CoA Isopentadecanoyl-CoA | cytosol | - | g.207197.CDS.1641 | -
12-methyl-tridecanoyl-ACP[acyl-carrier-protein] transferase | 12-methyl-tridecanoyl-ACP + CoA <=> acyl carrier protein + fa1coa,Iso-C14:0 CoA Isotetradecanoyl-CoA | cytosol | - | g.207197.CDS.1641 | -
3-methylbutanoyl-CoA[acyl-carrier-protein] transferase | acyl carrier protein + Isovaleryl-CoA <=> 3-methylbutanoyl-ACP,isovaleryl-ACP + CoA | cytosol | - | g.207197.CDS.1641 | -
hexadecanoyl-ACP[acyl-carrier-protein] transferase | CoA + Palmitoyl-ACP (n-C16:0ACP) <=> acyl carrier protein + Palmitoyl-CoA (n-C16:0CoA) | cytosol | - | g.207197.CDS.1641 | -
stearyl-ACP[acyl-carrier-protein] transferase | CoA + Octadecanoyl-ACP (n-C18:0ACP) <=> acyl carrier protein + Stearoyl-CoA (n-C18:0CoA) | cytosol | - | g.207197.CDS.1641 | -
tetradecanoyl-ACP[acyl-carrier-protein] transferase | CoA + Myristoyl-ACP (n-C14:0ACP) <=> acyl carrier protein + Tetradecanoyl-CoA (n-C14:0CoA) | cytosol | - | g.207197.CDS.1641 | -
myristoyl-1-acylglycerol-3-phosphate O-acyltransferase | 1-tetradecanoyl-sn-glycerol 3-phosphate + Tetradecanoyl-CoA (n-C14:0CoA) => CoA + 1,2-ditetradecanoyl-sn-glycerol 3-phosphate | cytosol | - | g.207197.CDS.1306 or g.207197.CDS.2161 or g.207197.CDS.120 | -
CDP-diacylglycerol synthetase (n-C14:0) | CTP + H+ + 1,2-ditetradecanoyl-sn-glycerol 3-phosphate => CDP-1,2-ditetradecanoylglycerol + Diphosphate | cytosol | 2.7.7.41 | g.207197.CDS.1065 | -
Phosphatidylglycerol synthase (n-C14:0) | CDP-1,2-ditetradecanoylglycerol + Glycerol 3-phosphate => CMP + H+ + Phosphatidylglycerophosphate (ditetradecanoyl, n-C14:0) | cytosol | - | g.207197.CDS.750 | -
stearoyl-1-acylglycerol-3-phosphate O-acyltransferase | 1-octadecanoyl-sn-glycerol 3-phosphate + Stearoyl-CoA (n-C18:0CoA) => CoA + 1,2-dioctadecanoyl-sn-glycerol 3-phosphate | cytosol | - | g.207197.CDS.2161 or g.207197.CDS.120 or g.207197.CDS.1306 | -
CDP-diacylglycerol synthetase (n-C18:0) | CTP + H+ + 1,2-dioctadecanoyl-sn-glycerol 3-phosphate => CDP-1,2-dioctadecanoylglycerol + Diphosphate | cytosol | 2.7.7.41 | g.207197.CDS.1065 | -
Phosphatidylglycerol synthase (n-C18:0) | CDP-1,2-dioctadecanoylglycerol + Glycerol 3-phosphate => CMP + H+ + Phosphatidylglycerophosphate (dioctadecanoyl, n-C18:0) | cytosol | 2.7.8.5 | g.207197.CDS.750 | -
phosphatidylglycerol phosphate phosphatase (n-C18:0) | H2O + Phosphatidylglycerophosphate (dioctadecanoyl, n-C18:0) => Phosphatidylglycerol (dioctadecanoyl, n-C18:0) + phosphate | cytosol | 3.1.3.27 | unknown gene | -
stearoyl-cardiolipin synthase | 2 Phosphatidylglycerol (dioctadecanoyl, n-C18:0) <=> cardiolipin (tetraoctadecanoyl, n-C18:0) + Glycerol | cytosol | - | g.207197.CDS.2666 | -
myristoyl-cardiolipin synthase | 2 Phosphatidylglycerol (ditetradecanoyl, n-C14:0) <=> cardiolipin (tetratetradecanoyl, n-C14:0) + Glycerol | cytosol | - | g.207197.CDS.2666 | -
palmitoyl-cardiolipin synthase | 2 Phosphatidylglycerol (dihexadecanoyl, n-C16:0) <=> cardiolipin (tetrahexadecanoyl, n-C16:0) + Glycerol | cytosol | - | g.207197.CDS.2666 | -
anteisopentadecanoyl-cardiolipin synthase | 2 Phosphatidylglycerol (12-methyl-tetradecanoyl, anteiso-C15) <=> cardiolipin (12-methyl-tetradecanoyl, anteiso-C15) + Glycerol | cytosol | - | g.207197.CDS.2666 | -
anteisoheptadecanoyl-cardiolipin synthase | 2 Phosphatidylglycerol (14-methyl-hexadecanoyl, anteiso-C17) <=> cardiolipin (14-methyl-hexadecanoyl, anteiso-C17) + Glycerol | cytosol | - | g.207197.CDS.2666 | -
isotetradecanoyl-cardiolipin synthase | 2 Phosphatidylglycerol (12-methyltridecanoyl, iso-C14) <=> cardiolipin (12-methyl-tridecanoyl, iso-C14) + Glycerol | cytosol | - | g.207197.CDS.2666 | -
isopentadecanoyl-cardiolipin synthase | 2 Phosphatidylglycerol (13-methyltetradecanoyl, iso-C15) <=> cardiolipin (13-methyl-tetradecanoyl, iso-C15) + Glycerol | cytosol | - | g.207197.CDS.2666 | -
isohexadecanoyl-cardiolipin synthase | 2 Phosphatidylglycerol (14-methylpentadecanoyl, iso-C16) <=> cardiolipin (14-methyl-pentadecanoyl, iso-C16) + Glycerol | cytosol | - | g.207197.CDS.2666 | -
isoheptadecanoyl-cardiolipin synthase | 2 Phosphatidylglycerol (15-methyl-hexadecanoyl, iso-C17) <=> cardiolipin (15-methyl-hexadecanoyl, iso-C17) + Glycerol | cytosol | - | g.207197.CDS.2666 | -
Glycerol Kinase | ATP + Glycerol => ADP + Glycerol 3-phosphate + H+ | cytosol | 2.7.1.30 | g.207197.CDS.953 | -
glycerol-3-phosphate acyltransferase (C18:0) | Glycerol 3-phosphate + Octadecanoyl-ACP (n-C18:0ACP) => 1-octadecanoyl-sn-glycerol 3-phosphate + acyl carrier protein | cytosol | 2.3.1.15 | - | -
1-octadecanoyl-sn-glycerol 3-phosphate O-acyltransferase (n-C18:0) | 1-octadecanoyl-sn-glycerol 3-phosphate + Octadecanoyl-ACP (n-C18:0ACP) => acyl carrier protein + 1,2-dioctadecanoyl-sn-glycerol 3-phosphate | cytosol | 2.3.1.51 | g.207197.CDS.120 or g.207197.CDS.2161 or g.207197.CDS.1306 | -
Lysophospholipase L1 (2-acylglycerophosphotidate, n-C18:0) | 1-octadecanoyl-sn-glycerol 3-phosphate + H2O => Glycerol 3-phosphate + H+ + octadecanoate (n-C18:0) | cytosol | - | g.207197.CDS.1298 or g.207197.CDS.2126 | -
anteisoheptadecanoyl-glycerol-3-phosphate O-acyltransferase | fa12coa,Anteiso-C17:0 CoA Anteisoheptadecanoyl-CoA + Glycerol 3-phosphate => 1-anteisoheptadecanoyl-sn-glycerol 3-phosphate (14-methyl-hexadecanoyl, anteiso-C17) + CoA | cytosol | - | unknown gene | -
anteisoheptadecanoyl-1-acylglycerol-3-phosphate O-acyltransferase | 1-anteisoheptadecanoyl-sn-glycerol 3-phosphate (14-methyl-hexadecanoyl, anteiso-C17) + fa12coa,Anteiso-C17:0 CoA Anteisoheptadecanoyl-CoA => CoA + 1,2-dianteisoheptadecanoyl-sn-glycerol 3-phosphate (14-methyl-hexadecanoyl, anteiso-C17) | cytosol | - | g.207197.CDS.120 or g.207197.CDS.2161 or g.207197.CDS.1306 | -
anteisoheptadecanoyl-phosphatidate cytidylyltransferase | CTP + H+ + 1,2-dianteisoheptadecanoyl-sn-glycerol 3-phosphate (14-methyl-hexadecanoyl, anteiso-C17) => CDP-1,2-dianteisoheptadecanoylglycerol (14-methyl-hexadecanoyl, anteiso-C17) + Diphosphate | cytosol | - | g.207197.CDS.1065 | -
anteisoheptadecanoyl-CDPdiacylglycerolsn-glycerol-3-phosphate 3-phosphatidyltransferase | CDP-1,2-dianteisoheptadecanoylglycerol (14-methyl-hexadecanoyl, anteiso-C17) + Glycerol 3-phosphate => CMP + H+ + Phosphatidylglycerophosphate (14-methyl-hexadecanoyl, anteiso-C17) | cytosol | - | g.207197.CDS.750 | -
anteisoheptadecanoyl-Phosphatidylglycerophosphate phosphohydrolase | H2O + Phosphatidylglycerophosphate (14-methyl-hexadecanoyl, anteiso-C17) => Phosphatidylglycerol (14-methyl-hexadecanoyl, anteiso-C17) + phosphate | cytosol | - | unknown gene | -
anteisoheptadecanoyl-CDPdiacylglycerol-serine O-phosphatidyltransferase | CDP-1,2-dianteisoheptadecanoylglycerol (14-methyl-hexadecanoyl, anteiso-C17) + L-serine => CMP + H+ + Phosphatidylserine (14-methyl-hexadecanoyl, anteiso-C17) | cytosol | - | unknown gene | -
anteisoheptadecanoyl-phosphatidylserine decarboxylase | H+ + Phosphatidylserine (14-methyl-hexadecanoyl, anteiso-C17) => CO2 + Phosphatidylethanolamine (14-methyl-hexadecanoyl, anteiso-C17) | cytosol | - | unknown gene | -
isoheptadecanoyl-glycerol-3-phosphate O-acyltransferase | Glycerol 3-phosphate + fa11coa, Iso-C17:0 CoA Isoheptadecanoyl-CoA => 1-isoheptadecanoyl-sn-glycerol 3-phosphate (15-methyl-hexadecanoyl, iso-C17) + CoA | cytosol | - | unknown gene | -
isoheptadecanoyl-1-acylglycerol-3-phosphate O-acyltransferase | 1-isoheptadecanoyl-sn-glycerol 3-phosphate (15-methyl-hexadecanoyl, iso-C17) + fa11coa, Iso-C17:0 CoA Isoheptadecanoyl-CoA => CoA + 1,2-diisoheptadecanoyl-sn-glycerol 3-phosphate (15-methyl-hexadecanoyl, iso-C17) | cytosol | - | g.207197.CDS.1306 or g.207197.CDS.2161 or g.207197.CDS.120 | -
isoheptadecanoyl-phosphatidate cytidylyltransferase | CTP + H+ + 1,2-diisoheptadecanoyl-sn-glycerol 3-phosphate (15-methyl-hexadecanoyl, iso-C17) => CDP-1,2-diisoheptadecanoylglycerol (15-methyl-hexadecanoyl, iso-C17) + Diphosphate | cytosol | - | g.207197.CDS.1065 | -
isoheptadecanoyl-CDPdiacylglycerolsn-glycerol-3-phosphate 3-phosphatidyltransferase | CDP-1,2-diisoheptadecanoylglycerol (15-methyl-hexadecanoyl, iso-C17) + Glycerol 3-phosphate => CMP + H+ + Phosphatidylglycerophosphate (15-methyl-hexadecanoyl, iso-C17) | cytosol | - | g.207197.CDS.750 | -
isoheptadecanoyl-Phosphatidylglycerophosphate phosphohydrolase | H2O + Phosphatidylglycerophosphate (15-methyl-hexadecanoyl, iso-C17) => Phosphatidylglycerol (15-methyl-hexadecanoyl, iso-C17) + phosphate | cytosol | - | unknown gene | -
isoheptadecanoyl-CDPdiacylglycerol-serine O-phosphatidyltransferase | CDP-1,2-diisoheptadecanoylglycerol (15-methyl-hexadecanoyl, iso-C17) + L-serine => CMP + H+ + Phosphatidylserine (15-methyl-hexadecanoyl, iso-C17) | cytosol | - | unknown gene | -
isoheptadecanoyl-phosphatidylserine decarboxylase | H+ + Phosphatidylserine (15-methyl-hexadecanoyl, iso-C17) => CO2 + Phosphatidylethanolamine (15-methyl-hexadecanoyl, iso-C17) | cytosol | - | unknown gene | -
Glycerol-3-Phosphate Dehydrogenase (NAD) | Glycerol 3-phosphate + NAD+ <=> Dihydroxyacetone phosphate + H+ + NADH | cytosol | 1.1.1.8, 1.1.1.94 | g.207197.CDS.205 or g.207197.CDS.205 | -
Alkaline Phosphatase | Dihydroxyacetone phosphate + H2O => glycerone + phosphate | cytosol | 3.1.3, 3.1.3.1, 3.1.3.2 | g.207197.CDS.446 | -
dihydroxyacetone kinase | ATP + glycerone => ADP + Dihydroxyacetone phosphate + H+ | cytosol | 2.7.1.29 | g.207197.CDS.1786 | -
glycerol-3-phosphate dehydrogenase (NADP) | Glycerol 3-phosphate + NADP+ <=> Dihydroxyacetone phosphate + H+ + NADPH | cytosol | 1.1.1.94 | g.207197.CDS.205 or g.207197.CDS.205 | -
glycerol 3 phosphate dehydrogenase FAD irreversible | FAD + Glycerol 3-phosphate => Dihydroxyacetone phosphate + FADH2 | cytosol | - | g.207197.CDS.492 | -
Phosphatidylglycerol synthase (n-C12:0) | CDP-1,2-didodecanoylglycerol + Glycerol 3-phosphate => CMP + H+ + Phosphatidylglycerophosphate (didodecanoyl, n-C12:0) | cytosol | 2.7.8.5 | g.207197.CDS.750 | -
Phosphatidylglycerol synthase (n-C14:1) | CDP-1,2-ditetradec-7-enoylglycerol + Glycerol 3-phosphate => CMP + H+ + Phosphatidylglycerophosphate (ditetradec-7-enoyl, n-C14:1) | cytosol | - | g.207197.CDS.750 | -
Phosphatidylglycerol synthase (n-C16:0) | CDP-1,2-dihexadecanoylglycerol + Glycerol 3-phosphate => CMP + H+ + Phosphatidylglycerophosphate (dihexadecanoyl, n-C16:0) | cytosol | 2.7.8.5 | g.207197.CDS.750 | -
Phosphatidylglycerol synthase (n-C16:1) | CDP-1,2-dihexadec-9-enoylglycerol + Glycerol 3-phosphate => CMP + H+ + Phosphatidylglycerophosphate (dihexadec-9-enoyl, n-C16:1) | cytosol | 2.7.8.5 | g.207197.CDS.750 | -
Phosphatidylglycerol synthase (n-C18:1) | CDP-1,2-dioctadec-11-enoylglycerol + Glycerol 3-phosphate => CMP + H+ + Phosphatidylglycerophosphate (dioctadec-11-enoyl, n-C18:1) | cytosol | 2.7.8.5 | g.207197.CDS.750 | -
anteisopentadecanoyl-CDPdiacylglycerolsn-glycerol-3-phosphate 3-phosphatidyltransferase | CDP-1,2-dianteisopentadecanoylglycerol (12-methyl-tetradecanoyl, anteiso-C15) + Glycerol 3-phosphate => CMP + H+ + Phosphatidylglycerophosphate (12-methyl-tetradecanoyl, anteiso-C15) | cytosol | - | g.207197.CDS.750 | -
isotetradecanoyl-CDPdiacylglycerolsn-glycerol-3-phosphate 3-phosphatidyltransferase | CDP-1,2-diisotetradecanoylglycerol (12-methyl-tridecanoyl, iso-C14) + Glycerol 3-phosphate => CMP + H+ + Phosphatidylglycerophosphate (12-methyltridecanoyl, iso-C14) | cytosol | - | g.207197.CDS.750 | -
isopentadecanoyl-CDPdiacylglycerolsn-glycerol-3-phosphate 3-phosphatidyltransferase | CDP-1,2-diisopentadecanoylglycerol (13-methyl-tetradecanoyl, iso-C15) + Glycerol 3-phosphate => CMP + H+ + Phosphatidylglycerophosphate (13-methyltetradecanoyl, iso-C15) | cytosol | - | g.207197.CDS.750 | -
isohexadecanoyl-CDPdiacylglycerolsn-glycerol-3-phosphate 3-phosphatidyltransferase | CDP-1,2-diisohexadecanoylglycerol (14-methyl-pentadecanoyl, iso-C16) + Glycerol 3-phosphate => CMP + H+ + Phosphatidylglycerophosphate (14-methylpentadecanoyl, iso-C16) | cytosol | - | g.207197.CDS.750 | -
Phosphatidylserine syntase (n-C18:0) | CDP-1,2-dioctadecanoylglycerol + L-serine => CMP + H+ + phosphatidylserine (dioctadecanoyl, n-C18:0) | cytosol | 2.7.8.8 | unknown gene | -
Phosphatidylserine decarboxylase (n-C18:0) | H+ + phosphatidylserine (dioctadecanoyl, n-C18:0) => CO2 + phosphatidylethanolamine (dioctadecanoyl, n-C18:0) | cytosol | 4.1.1.65 | unknown gene | -
palmitoyl-1-acylglycerol-3-phosphate O-acyltransferase | 1-hexadecanoyl-sn-glycerol 3-phosphate + Palmitoyl-CoA (n-C16:0CoA) => CoA + 1,2-dihexadecanoyl-sn-glycerol 3-phosphate | cytosol | - | g.207197.CDS.1306 or g.207197.CDS.120 or g.207197.CDS.2161 | -
CDP-diacylglycerol synthetase (n-C16:0) | CTP + H+ + 1,2-dihexadecanoyl-sn-glycerol 3-phosphate => CDP-1,2-dihexadecanoylglycerol + Diphosphate | cytosol | 2.7.7.41 | g.207197.CDS.1065 | -
isotetradecanoyl-1-acylglycerol-3-phosphate O-acyltransferase | 1-isotetradecanoyl-sn-glycerol 3-phosphate (12-methyl-tridecanoyl, iso-C14) + fa1coa,Iso-C14:0 CoA Isotetradecanoyl-CoA => CoA + H+ + 1,2-diisotetradecanoyl-sn-glycerol 3-phosphate (12-methyl-tridecanoyl, iso-C14) | cytosol | - | g.207197.CDS.120 or g.207197.CDS.2161 or g.207197.CDS.1306 | -
isotetradecanoyl-phosphatidate cytidylyltransferase | CTP + H+ + 1,2-diisotetradecanoyl-sn-glycerol 3-phosphate (12-methyl-tridecanoyl, iso-C14) => CDP-1,2-diisotetradecanoylglycerol (12-methyl-tridecanoyl, iso-C14) + Diphosphate | cytosol | - | g.207197.CDS.1065 | -
isopentadecanoyl-1-acylglycerol-3-phosphate O-acyltransferase | 1-isopentadecanoyl-sn-glycerol 3-phosphate (13-methyl-tetradecanoyl, iso-C15) + fa3coa,Iso-C15:0 CoA Isopentadecanoyl-CoA => CoA + H+ + 1,2-diisopentadecanoyl-sn-glycerol 3-phosphate (13-methyl-tetradecanoyl, iso-C15) | cytosol | - | g.207197.CDS.2161 or g.207197.CDS.120 or g.207197.CDS.1306 | -
isopentadecanoyl-phosphatidate cytidylyltransferase | CTP + H+ + 1,2-diisopentadecanoyl-sn-glycerol 3-phosphate (13-methyl-tetradecanoyl, iso-C15) => CDP-1,2-diisopentadecanoylglycerol (13-methyl-tetradecanoyl, iso-C15) + Diphosphate | cytosol | - | g.207197.CDS.1065 | -
isohexadecanoyl-1-acylglycerol-3-phosphate O-acyltransferase | 1-isohexadecanoyl-sn-glycerol 3-phosphate (14-methyl-pentadecanoyl, iso-C16) + fa6coa,Iso-C16:0 CoA Isohexadecanoyl-CoA => CoA + H+ + 1,2-diisohexadecanoyl-sn-glycerol 3-phosphate (14-methyl-pentadecanoyl, iso-C16) | cytosol | - | g.207197.CDS.120 or g.207197.CDS.2161 or g.207197.CDS.1306 | -
isohexadecanoyl-phosphatidate cytidylyltransferase | CTP + H+ + 1,2-diisohexadecanoyl-sn-glycerol 3-phosphate (14-methyl-pentadecanoyl, iso-C16) => CDP-1,2-diisohexadecanoylglycerol (14-methyl-pentadecanoyl, iso-C16) + Diphosphate | cytosol | - | g.207197.CDS.1065 | -
anteisopentadecanoyl-1-acylglycerol-3-phosphate O-acyltransferase | 1-anteisopentadecanoyl-sn-glycerol 3-phosphate (12-methyl-tetradecanoyl, anteiso-C15) + fa4coa,Anteiso-C15:0 CoA Anteisopentadecanoyl-CoA => CoA + H+ + 1,2-dianteisopentadecanoyl-sn-glycerol 3-phosphate (12-methyl-tetradecanoyl, anteiso-C15) | cytosol | - | g.207197.CDS.1306 or g.207197.CDS.120 or g.207197.CDS.2161 | -
anteisopentadecanoyl-phosphatidate cytidylyltransferase | CTP + H+ + 1,2-dianteisopentadecanoyl-sn-glycerol 3-phosphate (12-methyl-tetradecanoyl, anteiso-C15) => CDP-1,2-dianteisopentadecanoylglycerol (12-methyl-tetradecanoyl, anteiso-C15) + Diphosphate | cytosol | - | g.207197.CDS.1065 | -
CDP-diacylglycerol synthetase (n-C12:0) | CTP + H+ + 1,2-didodecanoyl-sn-glycerol 3-phosphate => CDP-1,2-didodecanoylglycerol + Diphosphate | cytosol | 2.7.7.41 | g.207197.CDS.1065 | -
1-tetradecanoyl-sn-glycerol 3-phosphate O-acyltransferase (n-C14:0) | 1-tetradecanoyl-sn-glycerol 3-phosphate + Myristoyl-ACP (n-C14:0ACP) => acyl carrier protein + 1,2-ditetradecanoyl-sn-glycerol 3-phosphate | cytosol | 2.3.1.51 | g.207197.CDS.1306 or g.207197.CDS.120 or g.207197.CDS.2161 | -
1-tetradec-7-enoyl-sn-glycerol 3-phosphate O-acyltransferase (n-C14:1) | 1-tetradec-7-enoyl-sn-glycerol 3-phosphate + cis-tetradec-7-enoyl-[acyl-carrier protein] (n-C14:1) => acyl carrier protein + 1,2-ditetradec-7-enoyl-sn-glycerol 3-phosphate | cytosol | 2.3.1.51 | g.207197.CDS.120 or g.207197.CDS.2161 or g.207197.CDS.1306 | -
CDP-diacylglycerol synthetase (n-C14:1) | CTP + H+ + 1,2-ditetradec-7-enoyl-sn-glycerol 3-phosphate => CDP-1,2-ditetradec-7-enoylglycerol + Diphosphate | cytosol | 2.7.7.41 | g.207197.CDS.1065 | -
1-hexadecanoyl-sn-glycerol 3-phosphate O-acyltransferase (n-C16:0) | 1-hexadecanoyl-sn-glycerol 3-phosphate + Palmitoyl-ACP (n-C16:0ACP) => acyl carrier protein + 1,2-dihexadecanoyl-sn-glycerol 3-phosphate | cytosol | 2.3.1.51 | g.207197.CDS.1306 or g.207197.CDS.120 or g.207197.CDS.2161 | -
1-hexadec-7-enoyl-sn-glycerol 3-phosphate O-acyltransferase (n-C16:1) | 1-hexadec-9-enoyl-sn-glycerol 3-phosphate + cis-hexadec-9-enoyl-[acyl-carrier protein] (n-C16:1) => acyl carrier protein + 1,2-dihexadec-9-enoyl-sn-glycerol 3-phosphate | cytosol | 2.3.1.51 | g.207197.CDS.120 or g.207197.CDS.2161 or g.207197.CDS.1306 | -
CDP-diacylglycerol synthetase (n-C16:1) | CTP + H+ + 1,2-dihexadec-9-enoyl-sn-glycerol 3-phosphate => CDP-1,2-dihexadec-9-enoylglycerol + Diphosphate | cytosol | 2.7.7.41 | g.207197.CDS.1065 | -
1-octadec-7-enoyl-sn-glycerol 3-phosphate O-acyltransferase (n-C18:1) | 1-octadec-11-enoyl-sn-glycerol 3-phosphate + cis-octadec-11-enoyl-[acyl-carrier protein] (n-C18:1) => acyl carrier protein + 1,2-dioctadec-11-enoyl-sn-glycerol 3-phosphate | cytosol | 2.3.1.51 | g.207197.CDS.120 or g.207197.CDS.2161 or g.207197.CDS.1306 | -
CDP-diacylglycerol synthetase (n-C18:1) | CTP + H+ + 1,2-dioctadec-11-enoyl-sn-glycerol 3-phosphate => CDP-1,2-dioctadec-11-enoylglycerol + Diphosphate | cytosol | 2.7.7.41 | g.207197.CDS.1065 | -
Glycerophosphodiester Phosphodiesterase (Glycerophosphocholine) | sn-Glycero-3-phosphocholine + H2O => Choline + Glycerol 3-phosphate + H+ | cytosol | 3.1.4.2, 3.1.4.46 | g.207197.CDS.1358 or g.207197.CDS.938 | -
Lysophospholipase L1 (2-acylglycerophosphotidate, n-C12:0) | 1-acyl-sn-glycerol 3-phosphate(2-) + H2O => laurate + Glycerol 3-phosphate + H+ | cytosol | - | g.207197.CDS.1298 or g.207197.CDS.2126 | -
Lysophospholipase L1 (2-acylglycerophosphotidate, n-C14:0) | 1-tetradecanoyl-sn-glycerol 3-phosphate + H2O => Glycerol 3-phosphate + H+ + tetradecanoate (n-C14:0) | cytosol | - | g.207197.CDS.2126 or g.207197.CDS.1298 | -
Lysophospholipase L1 (2-acylglycerophosphotidate, n-C14:1) | 1-tetradec-7-enoyl-sn-glycerol 3-phosphate + H2O => Glycerol 3-phosphate + H+ + tetradecenoate (n-C14:1) | cytosol | - | g.207197.CDS.1298 or g.207197.CDS.2126 | -
Lysophospholipase L1 (2-acylglycerophosphotidate, n-C16:0) | 1-hexadecanoyl-sn-glycerol 3-phosphate + H2O => Glycerol 3-phosphate + H+ + Hexadecanoate (n-C16:0) | cytosol | - | g.207197.CDS.2126 or g.207197.CDS.1298 | -
Lysophospholipase L1 (2-acylglycerophosphotidate, n-C16:1) | 1-hexadec-9-enoyl-sn-glycerol 3-phosphate + H2O => Glycerol 3-phosphate + H+ + Hexadecenoate (n-C16:1) | cytosol | - | g.207197.CDS.1298 or g.207197.CDS.2126 | -
Lysophospholipase L1 (2-acylglycerophosphotidate, n-C18:1) | 1-octadec-11-enoyl-sn-glycerol 3-phosphate + H2O => Glycerol 3-phosphate + H+ + octadecenoate (n-C18:1) | cytosol | - | g.207197.CDS.2126 or g.207197.CDS.1298 | -
Lysophospholipase L1 (2-acylglycerophosphoethanolamine, n-C12:0) | 1-Acyl-sn-glycero-3-phosphoethanolamine (n-C12:0) + H2O => laurate + sn-Glycero-3-phosphoethanolamine + H+ | cytosol | - | g.207197.CDS.2126 or g.207197.CDS.1298 | -
Glycerophosphodiester phosphodiesterase (Glycerophosphoethanolamine) | sn-Glycero-3-phosphoethanolamine + H2O => Ethanolamine + Glycerol 3-phosphate + H+ | cytosol | 3.1.4.2, 3.1.4.46 | g.207197.CDS.1358 or g.207197.CDS.938 | -
Lysophospholipase L1 (2-acylglycerophosphoethanolamine, n-C14:0) | 1-Acyl-sn-glycero-3-phosphoethanolamine (n-C14:0) + H2O => sn-Glycero-3-phosphoethanolamine + H+ + tetradecanoate (n-C14:0) | cytosol | - | g.207197.CDS.1298 or g.207197.CDS.2126 | -
Lysophospholipase L1 (2-acylglycerophosphoethanolamine, n-C14:1) | 1-Acyl-sn-glycero-3-phosphoethanolamine (n-C14:1) + H2O => sn-Glycero-3-phosphoethanolamine + H+ + tetradecenoate (n-C14:1) | cytosol | - | g.207197.CDS.2126 or g.207197.CDS.1298 | -
Lysophospholipase L1 (2-acylglycerophosphoethanolamine, n-C16:0) | 1-Acyl-sn-glycero-3-phosphoethanolamine (n-C16:0) + H2O => sn-Glycero-3-phosphoethanolamine + H+ + Hexadecanoate (n-C16:0) | cytosol | - | g.207197.CDS.1298 or g.207197.CDS.2126 | -
Lysophospholipase L1 (2-acylglycerophosphoethanolamine, n-C16:1) | 1-Acyl-sn-glycero-3-phosphoethanolamine (n-C16:1) + H2O => sn-Glycero-3-phosphoethanolamine + H+ + Hexadecenoate (n-C16:1) | cytosol | - | g.207197.CDS.1298 or g.207197.CDS.2126 | -
Lysophospholipase L1 (2-acylglycerophosphoethanolamine, n-C18:0) | 1-Acyl-sn-glycero-3-phosphoethanolamine (n-C18:0) + H2O => sn-Glycero-3-phosphoethanolamine + H+ + octadecanoate (n-C18:0) | cytosol | - | g.207197.CDS.2126 or g.207197.CDS.1298 | -
Lysophospholipase L1 (2-acylglycerophosphoethanolamine, n-C18:1) | 1-Acyl-sn-glycero-3-phosphoethanolamine (n-C18:1) + H2O => sn-Glycero-3-phosphoethanolamine + H+ + octadecenoate (n-C18:1) | cytosol | - | g.207197.CDS.2126 or g.207197.CDS.1298 | -
Lysophospholipase L1 (2-acylglycerophosphoglycerol, n-C12:0) | 1-Acyl-sn-glycero-3-phosphoglycerol (n-C12:0) + H2O => laurate + Glycerophosphoglycerol + H+ | cytosol | - | g.207197.CDS.2126 or g.207197.CDS.1298 | -
Glycerophosphodiester phosphodiesterase (Glycerophosphoglycerol) | Glycerophosphoglycerol + H2O => Glycerol 3-phosphate + Glycerol + H+ | cytosol | 3.1.4.46 | g.207197.CDS.938 or g.207197.CDS.1358 | -
Lysophospholipase L1 (2-acylglycerophosphoglycerol, n-C14:0) | 1-Acyl-sn-glycero-3-phosphoglycerol (n-C14:0) + H2O => Glycerophosphoglycerol + H+ + tetradecanoate (n-C14:0) | cytosol | - | g.207197.CDS.1298 or g.207197.CDS.2126 | -
Lysophospholipase L1 (2-acylglycerophosphoglycerol, n-C14:1) | 1-Acyl-sn-glycero-3-phosphoglycerol (n-C14:1) + H2O => Glycerophosphoglycerol + H+ + tetradecenoate (n-C14:1) | cytosol | - | g.207197.CDS.1298 or g.207197.CDS.2126 | -
Lysophospholipase L1 (2-acylglycerophosphoglycerol, n-C16:0) | 1-Acyl-sn-glycero-3-phosphoglycerol (n-C16:0) + H2O => Glycerophosphoglycerol + H+ + Hexadecanoate (n-C16:0) | cytosol | - | g.207197.CDS.1298 or g.207197.CDS.2126 | -
Lysophospholipase L1 (2-acylglycerophosphoglycerol, n-C16:1) | 1-Acyl-sn-glycero-3-phosphoglycerol (n-C16:1) + H2O => Glycerophosphoglycerol + H+ + Hexadecenoate (n-C16:1) | cytosol | - | g.207197.CDS.1298 or g.207197.CDS.2126 | -
Lysophospholipase L1 (2-acylglycerophosphoglycerol, n-C18:0) | 1-Acyl-sn-glycero-3-phosphoglycerol (n-C18:0) + H2O => Glycerophosphoglycerol + H+ + octadecanoate (n-C18:0) | cytosol | - | g.207197.CDS.1298 or g.207197.CDS.2126 | -
Lysophospholipase L1 (2-acylglycerophosphoglycerol, n-C18:1) | 1-Acyl-sn-glycero-3-phosphoglycerol (n-C18:1) + H2O => Glycerophosphoglycerol + H+ + octadecenoate (n-C18:1) | cytosol | - | g.207197.CDS.2126 or g.207197.CDS.1298 | -
Lysophospholipase L2 (2-acylglycerophosphotidate, n-C12:0) | 2-dodecanoyl-sn-glycerol 3-phosphate + H2O => laurate + Glycerol 3-phosphate + 2 H+ | cytosol | 3.1.1.5 | g.207197.CDS.2126 or g.207197.CDS.1298 | -
Lysophospholipase L2 (2-acylglycerophosphotidate, n-C14:0) | 2-tetradecanoyl-sn-glycerol 3-phosphate + H2O => Glycerol 3-phosphate + 2 H+ + tetradecanoate (n-C14:0) | cytosol | 3.1.1.5 | g.207197.CDS.2126 or g.207197.CDS.1298 | -
Lysophospholipase L2 (2-acylglycerophosphotidate, n-C14:1) | 2-tetradec-7-enoyl-sn-glycerol 3-phosphate + H2O => Glycerol 3-phosphate + 2 H+ + tetradecenoate (n-C14:1) | cytosol | 3.1.1.5 | g.207197.CDS.2126 or g.207197.CDS.1298 | -
Lysophospholipase L2 (2-acylglycerophosphotidate, n-C16:0) | 2-hexadecanoyl-sn-glycerol 3-phosphate + H2O => Glycerol 3-phosphate + 2 H+ + Hexadecanoate (n-C16:0) | cytosol | 3.1.1.5 | g.207197.CDS.2126 or g.207197.CDS.1298 | -
Lysophospholipase L2 (2-acylglycerophosphotidate, n-C16:1) | 2-hexadec-9-enoyl-sn-glycerol 3-phosphate + H2O => Glycerol 3-phosphate + 2 H+ + Hexadecenoate (n-C16:1) | cytosol | - | g.207197.CDS.1298 or g.207197.CDS.2126 | -
Lysophospholipase L2 (2-acylglycerophosphotidate, n-C18:0) | 2-octadecanoyl-sn-glycerol 3-phosphate + H2O => Glycerol 3-phosphate + 2 H+ + octadecanoate (n-C18:0) | cytosol | 3.1.1.5 | g.207197.CDS.1298 or g.207197.CDS.2126 | -
Lysophospholipase L2 (2-acylglycerophosphotidate, n-C18:1) | 2-octadec-11-enoyl-sn-glycerol 3-phosphate + H2O => Glycerol 3-phosphate + 2 H+ + octadecenoate (n-C18:1) | cytosol | - | g.207197.CDS.2126 or g.207197.CDS.1298 | -
Lysophospholipase L2 (2-acylglycerophosphoethanolamine, n-C12:0) | 2-Acyl-sn-glycero-3-phosphoethanolamine (n-C12:0) + H2O => laurate + sn-Glycero-3-phosphoethanolamine + H+ | cytosol | - | g.207197.CDS.2126 or g.207197.CDS.1298 | -
Lysophospholipase L2 (2-acylglycerophosphoethanolamine, n-C14:0) | 2-Acyl-sn-glycero-3-phosphoethanolamine (n-C14:0) + H2O => sn-Glycero-3-phosphoethanolamine + H+ + tetradecanoate (n-C14:0) | cytosol | - | g.207197.CDS.1298 or g.207197.CDS.2126 | -
Lysophospholipase L2 (2-acylglycerophosphoethanolamine, n-C14:1) | 2-Acyl-sn-glycero-3-phosphoethanolamine (n-C14:1) + H2O => sn-Glycero-3-phosphoethanolamine + H+ + tetradecenoate (n-C14:1) | cytosol | - | g.207197.CDS.2126 or g.207197.CDS.1298 | -
Lysophospholipase L2 (2-acylglycerophosphoethanolamine, n-C16:0) | 2-Acyl-sn-glycero-3-phosphoethanolamine (n-C16:0) + H2O => sn-Glycero-3-phosphoethanolamine + H+ + Hexadecanoate (n-C16:0) | cytosol | 3.1.1.5 | g.207197.CDS.2126 or g.207197.CDS.1298 | -
Lysophospholipase L2 (2-acylglycerophosphoethanolamine, n-C16:1) | 2-Acyl-sn-glycero-3-phosphoethanolamine (n-C16:1) + H2O => sn-Glycero-3-phosphoethanolamine + H+ + Hexadecenoate (n-C16:1) | cytosol | - | g.207197.CDS.1298 or g.207197.CDS.2126 | -
Lysophospholipase L2 (2-acylglycerophosphoethanolamine, n-C18:0) | 2-Acyl-sn-glycero-3-phosphoethanolamine (n-C18:0) + H2O => sn-Glycero-3-phosphoethanolamine + H+ + octadecanoate (n-C18:0) | cytosol | 3.1.1.5 | g.207197.CDS.2126 or g.207197.CDS.1298 | -
Lysophospholipase L2 (2-acylglycerophosphoethanolamine, n-C18:1) | 2-Acyl-sn-glycero-3-phosphoethanolamine (n-C18:1) + H2O => sn-Glycero-3-phosphoethanolamine + H+ + octadecenoate (n-C18:1) | cytosol | - | g.207197.CDS.2126 or g.207197.CDS.1298 | -
Lysophospholipase L2 (2-acylglycerophosphoglycerol, n-C12:0) | 2-Acyl-sn-glycero-3-phosphoglycerol (n-C12:0) + H2O => laurate + Glycerophosphoglycerol + H+ | cytosol | - | g.207197.CDS.1298 or g.207197.CDS.2126 | -
Lysophospholipase L2 (2-acylglycerophosphoglycerol, n-C14:0) | 2-Acyl-sn-glycero-3-phosphoglycerol (n-C14:0) + H2O => Glycerophosphoglycerol + H+ + tetradecanoate (n-C14:0) | cytosol | - | g.207197.CDS.1298 or g.207197.CDS.2126 | -
Lysophospholipase L2 (2-acylglycerophosphoglycerol, n-C14:1) | 2-Acyl-sn-glycero-3-phosphoglycerol (n-C14:1) + H2O => Glycerophosphoglycerol + H+ + tetradecenoate (n-C14:1) | cytosol | - | g.207197.CDS.1298 or g.207197.CDS.2126 | -
Lysophospholipase L2 (2-acylglycerophosphoglycerol, n-C16:0) | 2-Acyl-sn-glycero-3-phosphoglycerol (n-C16:0) + H2O => Glycerophosphoglycerol + H+ + Hexadecanoate (n-C16:0) | cytosol | - | g.207197.CDS.1298 or g.207197.CDS.2126 | -
Lysophospholipase L2 (2-acylglycerophosphoglycerol, n-C16:1) | 2-Acyl-sn-glycero-3-phosphoglycerol (n-C16:1) + H2O => Glycerophosphoglycerol + H+ + Hexadecenoate (n-C16:1) | cytosol | - | g.207197.CDS.2126 or g.207197.CDS.1298 | -
Lysophospholipase L2 (2-acylglycerophosphoglycerol, n-C18:0) | 2-Acyl-sn-glycero-3-phosphoglycerol (n-C18:0) + H2O => Glycerophosphoglycerol + H+ + octadecanoate (n-C18:0) | cytosol | - | g.207197.CDS.2126 or g.207197.CDS.1298 | -
Lysophospholipase L2 (2-acylglycerophosphoglycerol, n-C18:1) | 2-Acyl-sn-glycero-3-phosphoglycerol (n-C18:1) + H2O => Glycerophosphoglycerol + H+ + octadecenoate (n-C18:1) | cytosol | - | g.207197.CDS.2126 or g.207197.CDS.1298 | -
Phosphoethanolamine Cytidyltransferase | CTP + O-phosphonatoethanaminium(1-) + H+ => CDP-ethanolamine(1-) + Diphosphate | cytosol | 2.7.7.14 | g.207197.CDS.2218 | -

Genes: g.207197.CDS.1641, g.207197.CDS.1306, g.207197.CDS.2161, g.207197.CDS.120, g.207197.CDS.446, g.207197.CDS.2666, g.207197.CDS.1065, g.207197.CDS.1786, g.207197.CDS.205, g.207197.CDS.492, g.207197.CDS.953, g.207197.CDS.1358, g.207197.CDS.938, g.207197.CDS.1298, g.207197.CDS.2126, g.207197.CDS.2218, g.207197.CDS.750

Subsystem: Glycerophospholipid metabolism